Fatty acid synthesis in Acinetobacter lwoffii CIP 70 31
Subsystem of AGORA2 Acinetobacter lwoffii CIP 70 31, a genome-scale metabolic model of Acinetobacter lwoffii CIP 70 31, version 2.01. It holds 136 reactions and 39 genes.

1. 10-methyl-trans-undec-2-enoyl-ACPNAD+ oxidoreductase (A-specific) (EAR10M11x), EC 1.3.1.9
   10-methyl-trans-undec-2-enoyl-ACP + H+ + NADH => 10-methyl-undecanoyl-ACP + NAD+  (cytosol)
   Genes: F924_RS06830

2. 10-methyl-undecanoyl-ACPmalonyl-[acyl-carrier-protein] C-acyltransferase (decarboxylating) (3OAS10M11), EC 2.3.1.41
   10-methyl-undecanoyl-ACP + H+ + Malonyl-[acyl-carrier protein] => 12-methyl-3-oxo-tridecanoyl-ACP + acyl carrier protein + CO2  (cytosol)
   Genes: F924_RS08235 and unknown gene

3. 12-methyl-3-oxo-tridecanoyl-ACPNADP+ oxidoreductase (3OAR12M13), EC 1.1.1.100
   12-methyl-3-oxo-tridecanoyl-ACP + H+ + NADPH <=> 12-methyl-3-hydroxy-tridecanoyl-ACP + NADP+  (cytosol)
   Genes: F924_RS14885 or F924_RS07870 or F924_RS01275 or F924_RS04380 or F924_RS00745 or F924_RS07035 or F924_RS13760 or F924_RS01355 or F924_RS14155

4. Fatty-acyl-ACP synthase (n-C14:0ACP), reversed (FAS140ACPrev)
   acyl carrier protein + CO2 + H2O + Myristoyl-ACP (n-C14:0ACP) + 2 NADP+ => Dodecanoyl-ACP (n-C12:0ACP) + 3 H+ + Malonyl-[acyl-carrier protein] + 2 NADPH  (cytosol)

5. 3-oxoacyl-[acyl-carrier-protein] synthase (n-C14:0) (3OAS140), EC 2.3.1.41
   Dodecanoyl-ACP (n-C12:0ACP) + H+ + Malonyl-[acyl-carrier protein] => 3-Oxotetradecanoyl-[acyl-carrier protein] + acyl carrier protein + CO2  (cytosol)
   Genes: (F924_RS08235 and unknown gene) or F924_RS14840

6. 3-oxoacyl-[acyl-carrier-protein] reductase (n-C14:0) (3OAR140), EC 1.1.1.100
   3-Oxotetradecanoyl-[acyl-carrier protein] + H+ + NADPH <=> (R)-3-Hydroxytetradecanoyl-[acyl-carrier protein] + NADP+  (cytosol)
   Genes: F924_RS04380 or F924_RS01275 or F924_RS14885 or F924_RS07870 or F924_RS00745 or F924_RS13760 or F924_RS07035 or F924_RS14155 or F924_RS01355

7. 3-hydroxyacyl-[acyl-carrier-protein] dehydratase (n-C14:0) (3HAD140), EC 4.2.1.59
   (R)-3-Hydroxytetradecanoyl-[acyl-carrier protein] => H2O + trans-Tetradec-2-enoyl-[acyl-carrier protein]  (cytosol)

8. enoyl-[acyl-carrier-protein] reductase (NADH) (n-C14:0) (EAR140x), EC 1.3.1.9
   H+ + NADH + trans-Tetradec-2-enoyl-[acyl-carrier protein] => Myristoyl-ACP (n-C14:0ACP) + NAD+  (cytosol)
   Genes: F924_RS06830

9. 3-oxoacyl-[acyl-carrier-protein] synthase (n-C16:0) (3OAS160), EC 2.3.1.41
   H+ + Malonyl-[acyl-carrier protein] + Myristoyl-ACP (n-C14:0ACP) => 3-Oxohexadecanoyl-[acyl-carrier protein] + acyl carrier protein + CO2  (cytosol)
   Genes: (unknown gene and F924_RS08235) or F924_RS14840

10. 3-oxoacyl-[acyl-carrier-protein] reductase (n-C16:0) (3OAR160), EC 1.1.1.100
   3-Oxohexadecanoyl-[acyl-carrier protein] + H+ + NADPH <=> R-3-hydroxypalmitoyl-[acyl-carrier protein] + NADP+  (cytosol)
   Genes: F924_RS04380 or F924_RS01275 or F924_RS14885 or F924_RS07870 or F924_RS00745 or F924_RS07035 or F924_RS13760 or F924_RS14155 or F924_RS01355

11. 3-oxoacyl-[acyl-carrier-protein] synthase (n-C10:0) (3OAS100), EC 2.3.1.41
   H+ + Malonyl-[acyl-carrier protein] + Octanoyl-ACP (n-C8:0ACP) => 3-Oxodecanoyl-[acyl-carrier protein] + acyl carrier protein + CO2  (cytosol)
   Genes: (F924_RS08235 and unknown gene) or F924_RS14840

12. 3-oxoacyl-[acyl-carrier-protein] reductase (n-C10:0) (3OAR100), EC 1.1.1.100
   3-Oxodecanoyl-[acyl-carrier protein] + H+ + NADPH <=> (R)-3-Hydroxydecanoyl-[acyl-carrier protein] + NADP+  (cytosol)
   Genes: F924_RS14155 or F924_RS01355 or F924_RS13760 or F924_RS07035 or F924_RS00745 or F924_RS04380 or F924_RS01275 or F924_RS07870 or F924_RS14885

13. 3-hydroxyacyl-[acyl-carrier-protein] dehydratase (n-C10:0) (3HAD100), EC 4.2.1.59
   (R)-3-Hydroxydecanoyl-[acyl-carrier protein] => H2O + trans-Dec-2-enoyl-[acyl-carrier protein]  (cytosol)

14. enoyl-[acyl-carrier-protein] reductase (NADH) (n-C10:0) (EAR100x), EC 1.3.1.9
   H+ + NADH + trans-Dec-2-enoyl-[acyl-carrier protein] => Decanoyl-ACP (n-C10:0ACP) + NAD+  (cytosol)
   Genes: F924_RS06830

15. 3-oxoacyl-[acyl-carrier-protein] synthase (n-C12:0) (3OAS120), EC 2.3.1.41
   Decanoyl-ACP (n-C10:0ACP) + H+ + Malonyl-[acyl-carrier protein] => 3-Oxododecanoyl-[acyl-carrier protein] + acyl carrier protein + CO2  (cytosol)
   Genes: (unknown gene and F924_RS08235) or F924_RS14840

16. 3-oxoacyl-[acyl-carrier-protein] reductase (n-C12:0) (3OAR120), EC 1.1.1.100
   3-Oxododecanoyl-[acyl-carrier protein] + H+ + NADPH <=> (R)-3-Hydroxydodecanoyl-[acyl-carrier protein] + NADP+  (cytosol)
   Genes: F924_RS00745 or F924_RS14885 or F924_RS07870 or F924_RS01275 or F924_RS04380 or F924_RS01355 or F924_RS14155 or F924_RS07035 or F924_RS13760

17. 3-hydroxyacyl-[acyl-carrier-protein] dehydratase (n-C12:0) (3HAD120), EC 4.2.1.59
   (R)-3-Hydroxydodecanoyl-[acyl-carrier protein] => H2O + trans-Dodec-2-enoyl-[acyl-carrier protein]  (cytosol)

18. enoyl-[acyl-carrier-protein] reductase (NADH) (n-C12:0) (EAR120x), EC 1.3.1.9
   H+ + NADH + trans-Dodec-2-enoyl-[acyl-carrier protein] => Dodecanoyl-ACP (n-C12:0ACP) + NAD+  (cytosol)
   Genes: F924_RS06830

19. 10-methyl-dodecanoyl-ACPmalonyl-[acyl-carrier-protein] C-acyltransferase (decarboxylating) (3OAS10M12), EC 2.3.1.41
   10-methyl-dodecanoyl-ACP + H+ + Malonyl-[acyl-carrier protein] => 12-methyl-3-oxo-tetra-decanoyl-ACP + acyl carrier protein + CO2  (cytosol)
   Genes: F924_RS08235 and unknown gene

20. 12-methyl-3-oxo-tetra-decanoyl-ACPNADP+ oxidoreductase (3OAR12M14), EC 1.1.1.100
   12-methyl-3-oxo-tetra-decanoyl-ACP + H+ + NADPH <=> 12-methyl-3-hydroxy-tetra-decanoyl-ACP + NADP+  (cytosol)
   Genes: F924_RS00745 or F924_RS04380 or F924_RS01275 or F924_RS07870 or F924_RS14885 or F924_RS14155 or F924_RS01355 or F924_RS13760 or F924_RS07035

21. 12-methyl-3-hydroxy-tetra-decanoyl-ACP hydro-lyase (3HAD12M14), EC 4.2.1.59
   12-methyl-3-hydroxy-tetra-decanoyl-ACP => 12-methyl-trans-tetra-dec-2-enoyl-ACP + H2O  (cytosol)

22. 12-methyl-trans-tetra-dec-2-enoyl-ACPNAD+ oxidoreductase (A-specific) (EAR12M14x), EC 1.3.1.9
   12-methyl-trans-tetra-dec-2-enoyl-ACP + H+ + NADH => 12-methyl-tetra-decanoyl-ACP + NAD+  (cytosol)
   Genes: F924_RS06830

23. 12-methyl-tetra-decanoyl-ACPmalonyl-[acyl-carrier-protein] C-acyltransferase (decarboxylating) (3OAS12M14), EC 2.3.1.41
   12-methyl-tetra-decanoyl-ACP + H+ + Malonyl-[acyl-carrier protein] => 14-methyl-3-oxo-hexa-decanoyl-ACP + acyl carrier protein + CO2  (cytosol)
   Genes: F924_RS08235 and unknown gene

24. 14-methyl-3-oxo-hexa-decanoyl-ACPNADP+ oxidoreductase (3OAR14M16), EC 1.1.1.100
   14-methyl-3-oxo-hexa-decanoyl-ACP + H+ + NADPH <=> 14-methyl-3-hydroxy-hexa-decanoyl-ACP + NADP+  (cytosol)
   Genes: F924_RS01355 or F924_RS14155 or F924_RS07035 or F924_RS13760 or F924_RS00745 or F924_RS14885 or F924_RS07870 or F924_RS01275 or F924_RS04380

25. 14-methyl-3-hydroxy-hexa-decanoyl-ACP hydro-lyase (3HAD14M16), EC 4.2.1.59
   14-methyl-3-hydroxy-hexa-decanoyl-ACP => 14-methyl-trans-hexa-dec-2-enoyl-ACP + H2O  (cytosol)

26. 14-methyl-trans-hexa-dec-2-enoyl-ACPNAD+ oxidoreductase (A-specific) (EAR14M16x), EC 1.3.1.9
   14-methyl-trans-hexa-dec-2-enoyl-ACP + H+ + NADH => 14-methyl-hexa-decanoyl-ACP + NAD+  (cytosol)
   Genes: F924_RS06830

27. 11-methyl-dodecanoyl-ACPmalonyl-[acyl-carrier-protein] C-acyltransferase (decarboxylating) (3OAS11M12), EC 2.3.1.41
   11-methyl-dodecanoyl-ACP + H+ + Malonyl-[acyl-carrier protein] => 13-methyl-3-oxo-tetra-decanoyl-ACP + acyl carrier protein + CO2  (cytosol)
   Genes: F924_RS08235 and unknown gene

28. 13-methyl-3-oxo-tetra-decanoyl-ACPNADP+ oxidoreductase (3OAR13M14), EC 1.1.1.100
   13-methyl-3-oxo-tetra-decanoyl-ACP + H+ + NADPH <=> 13-methyl-3-hydroxy-tetra-decanoyl-ACP + NADP+  (cytosol)
   Genes: F924_RS07035 or F924_RS13760 or F924_RS14155 or F924_RS01355 or F924_RS04380 or F924_RS01275 or F924_RS14885 or F924_RS07870 or F924_RS00745

29. 13-methyl-3-hydroxy-tetra-decanoyl-ACP hydro-lyase (3HAD13M14), EC 4.2.1.59
   13-methyl-3-hydroxy-tetra-decanoyl-ACP => 13-methyl-trans-tetra-dec-2-enoyl-ACP + H2O  (cytosol)

30. 13-methyl-trans-tetra-dec-2-enoyl-ACPNAD+ oxidoreductase (A-specific) (EAR13M14x), EC 1.3.1.9
   13-methyl-trans-tetra-dec-2-enoyl-ACP + H+ + NADH => 13-methyl-tetra-decanoyl-ACP + NAD+  (cytosol)
   Genes: F924_RS06830

31. 13-methyl-tetra-decanoyl-ACPmalonyl-[acyl-carrier-protein] C-acyltransferase (decarboxylating) (3OAS13M14), EC 2.3.1.41
   13-methyl-tetra-decanoyl-ACP + H+ + Malonyl-[acyl-carrier protein] => 15-methyl-3-oxo-hexa-decanoyl-ACP + acyl carrier protein + CO2  (cytosol)
   Genes: unknown gene and F924_RS08235

32. 15-methyl-3-oxo-hexa-decanoyl-ACPNADP+ oxidoreductase (3OAR15M16), EC 1.1.1.100
   15-methyl-3-oxo-hexa-decanoyl-ACP + H+ + NADPH <=> 15-methyl-3-hydroxy-hexa-decanoyl-ACP + NADP+  (cytosol)
   Genes: F924_RS14885 or F924_RS07870 or F924_RS01275 or F924_RS04380 or F924_RS00745 or F924_RS07035 or F924_RS13760 or F924_RS01355 or F924_RS14155

33. 15-methyl-3-hydroxy-hexa-decanoyl-ACP hydro-lyase (3HAD15M16), EC 4.2.1.59
   15-methyl-3-hydroxy-hexa-decanoyl-ACP => 15-methyl-trans-hexa-dec-2-enoyl-ACP + H2O  (cytosol)

34. 15-methyl-trans-hexa-dec-2-enoyl-ACPNAD+ oxidoreductase (A-specific) (EAR15M16x), EC 1.3.1.9
   15-methyl-trans-hexa-dec-2-enoyl-ACP + H+ + NADH => 15-methyl-hexa-decanoyl-ACP + NAD+  (cytosol)
   Genes: F924_RS06830

35. 12-methyl-tridecanoyl-ACPmalonyl-[acyl-carrier-protein] C-acyltransferase (decarboxylating) (3OAS12M13), EC 2.3.1.41
   12-methyl-tridecanoyl-ACP + H+ + Malonyl-[acyl-carrier protein] => 14-methyl-3-oxo-pentadecanoyl-ACP + acyl carrier protein + CO2  (cytosol)
   Genes: unknown gene and F924_RS08235

36. 14-methyl-3-oxo-pentadecanoyl-ACPNADP+ oxidoreductase (3OAR14M15), EC 1.1.1.100
   14-methyl-3-oxo-pentadecanoyl-ACP + H+ + NADPH <=> 14-methyl-3-hydroxy-pentadecanoyl-ACP + NADP+  (cytosol)
   Genes: F924_RS07035 or F924_RS13760 or F924_RS14155 or F924_RS01355 or F924_RS01275 or F924_RS07870 or F924_RS14885 or F924_RS04380 or F924_RS00745

37. 3-oxoacyl-[acyl-carrier-protein] synthase (n-C18:0) (3OAS180), EC 2.3.1.41
   H+ + Malonyl-[acyl-carrier protein] + Palmitoyl-ACP (n-C16:0ACP) => 3-Oxooctadecanoyl-[acyl-carrier protein] + acyl carrier protein + CO2  (cytosol)
   Genes: unknown gene and F924_RS08235

38. 3-oxoacyl-[acyl-carrier-protein] reductase (n-C18:0) (3OAR180), EC 1.1.1.100
   3-Oxooctadecanoyl-[acyl-carrier protein] + H+ + NADPH <=> (R)-3-Hydroxyoctadecanoyl-[acyl-carrier protein] + NADP+  (cytosol)
   Genes: F924_RS13760 or F924_RS07035 or F924_RS14155 or F924_RS01355 or F924_RS01275 or F924_RS14885 or F924_RS07870 or F924_RS04380 or F924_RS00745

39. 3-hydroxyacyl-[acyl-carrier-protein] dehydratase (n-C18:0) (3HAD180), EC 4.2.1.59
   (R)-3-Hydroxyoctadecanoyl-[acyl-carrier protein] => H2O + trans-octadec-2-enoyl-[acyl-carrier protein]  (cytosol)

40. enoyl-[acyl-carrier-protein] reductase (NADH) (n-C18:0) (EAR180x), EC 1.3.1.9
   H+ + NADH + trans-octadec-2-enoyl-[acyl-carrier protein] => NAD+ + Octadecanoyl-ACP (n-C18:0ACP)  (cytosol)
   Genes: F924_RS06830

41. 2-methylpropionyl-ACPmalonyl-[acyl-carrier-protein] C-acyltransferase (decarboxylating) (3OAS2M3), EC 2.3.1.41
   2-methylpropionyl-ACP,isobutyryl-ACP + H+ + Malonyl-[acyl-carrier protein] => 4-methyl-3-oxo-pentanoyl-ACP + acyl carrier protein + CO2  (cytosol)
   Genes: F924_RS08235 and unknown gene

42. 4-methyl-3-oxo-pentanoyl-ACPNADP+ oxidoreductase (3OAR4M5), EC 1.1.1.100
   4-methyl-3-oxo-pentanoyl-ACP + H+ + NADPH <=> 4-methyl-3-hydroxy-pentanoyl-ACP + NADP+  (cytosol)
   Genes: F924_RS01355 or F924_RS14155 or F924_RS07035 or F924_RS13760 or F924_RS00745 or F924_RS04380 or F924_RS14885 or F924_RS07870 or F924_RS01275

43. 3-methylbutanoyl-ACPmalonyl-[acyl-carrier-protein] C-acyltransferase (decarboxylating) (3OAS3M4), EC 2.3.1.41
   3-methylbutanoyl-ACP,isovaleryl-ACP + H+ + Malonyl-[acyl-carrier protein] => 5-methyl-3-oxo-hexanoyl-ACP + acyl carrier protein + CO2  (cytosol)
   Genes: unknown gene and F924_RS08235

44. 5-methyl-3-oxo-hexanoyl-ACPNADP+ oxidoreductase (3OAR5M6), EC 1.1.1.100
   5-methyl-3-oxo-hexanoyl-ACP + H+ + NADPH <=> 5-methyl-3-hydroxy-hexanoyl-ACP + NADP+  (cytosol)
   Genes: F924_RS13760 or F924_RS07035 or F924_RS01355 or F924_RS14155 or F924_RS14885 or F924_RS07870 or F924_RS01275 or F924_RS04380 or F924_RS00745

45. 5-methyl-3-hydroxy-hexanoyl-ACP hydro-lyase (3HAD5M6), EC 4.2.1.59
   5-methyl-3-hydroxy-hexanoyl-ACP => 5-methyl-trans-hex-2-enoyl-ACP + H2O  (cytosol)

46. 5-methyl-trans-hex-2-enoyl-ACPNAD+ oxidoreductase (A-specific) (EAR5M6x), EC 1.3.1.9
   5-methyl-trans-hex-2-enoyl-ACP + H+ + NADH => 5-methyl-hexanoyl-ACP + NAD+  (cytosol)
   Genes: F924_RS06830

47. 5-methyl-hexanoyl-ACPmalonyl-[acyl-carrier-protein] C-acyltransferase (decarboxylating) (3OAS5M6), EC 2.3.1.41
   5-methyl-hexanoyl-ACP + H+ + Malonyl-[acyl-carrier protein] => 7-methyl-3-oxo-octanoyl-ACP + acyl carrier protein + CO2  (cytosol)
   Genes: F924_RS08235 and unknown gene

48. 7-methyl-3-oxo-octanoyl-ACPNADP+ oxidoreductase (3OAR7M8), EC 1.1.1.100
   7-methyl-3-oxo-octanoyl-ACP + H+ + NADPH <=> 7-methyl-3-hydroxy-octanoyl-ACP + NADP+  (cytosol)
   Genes: F924_RS13760 or F924_RS07035 or F924_RS14155 or F924_RS01355 or F924_RS04380 or F924_RS01275 or F924_RS14885 or F924_RS07870 or F924_RS00745

49. 7-methyl-3-hydroxy-octanoyl-ACP hydro-lyase (3HAD7M8), EC 4.2.1.59
   7-methyl-3-hydroxy-octanoyl-ACP => 7-methyl-trans-oct-2-enoyl-ACP + H2O  (cytosol)

50. 7-methyl-trans-oct-2-enoyl-ACPNAD+ oxidoreductase (A-specific) (EAR7M8x), EC 1.3.1.9
   7-methyl-trans-oct-2-enoyl-ACP + H+ + NADH => 7-methyl-octanoyl-ACP + NAD+  (cytosol)
   Genes: F924_RS06830

51. 7-methyl-octanoyl-ACPmalonyl-[acyl-carrier-protein] C-acyltransferase (decarboxylating) (3OAS7M8), EC 2.3.1.41
   7-methyl-octanoyl-ACP + H+ + Malonyl-[acyl-carrier protein] => 9-methyl-3-oxo-decanoyl-ACP + acyl carrier protein + CO2  (cytosol)
   Genes: F924_RS08235 and unknown gene

52. 9-methyl-3-oxo-decanoyl-ACPNADP+ oxidoreductase (3OAR9M10), EC 1.1.1.100
   9-methyl-3-oxo-decanoyl-ACP + H+ + NADPH <=> 9-methyl-3-hydroxy-decanoyl-ACP + NADP+  (cytosol)
   Genes: F924_RS00745 or F924_RS04380 or F924_RS14885 or F924_RS07870 or F924_RS01275 or F924_RS01355 or F924_RS14155 or F924_RS13760 or F924_RS07035

53. 9-methyl-3-hydroxy-decanoyl-ACP hydro-lyase (3HAD9M10), EC 4.2.1.59
   9-methyl-3-hydroxy-decanoyl-ACP => 9-methyl-trans-dec-2-enoyl-ACP + H2O  (cytosol)

54. 9-methyl-trans-dec-2-enoyl-ACPNAD+ oxidoreductase (A-specific) (EAR9M10x), EC 1.3.1.9
   9-methyl-trans-dec-2-enoyl-ACP + H+ + NADH => 9-methyl-decanoyl-ACP + NAD+  (cytosol)
   Genes: F924_RS06830

55. 9-methyl-decanoyl-ACPmalonyl-[acyl-carrier-protein] C-acyltransferase (decarboxylating) (3OAS9M10), EC 2.3.1.41
   9-methyl-decanoyl-ACP + H+ + Malonyl-[acyl-carrier protein] => 11-methyl-3-oxo-dodecanoyl-ACP + acyl carrier protein + CO2  (cytosol)
   Genes: F924_RS08235 and unknown gene

56. 11-methyl-3-oxo-dodecanoyl-ACPNADP+ oxidoreductase (3OAR11M12), EC 1.1.1.100
   11-methyl-3-oxo-dodecanoyl-ACP + H+ + NADPH <=> 11-methyl-3-hydroxy-dodecanoyl-ACP + NADP+  (cytosol)
   Genes: F924_RS00745 or F924_RS04380 or F924_RS01275 or F924_RS14885 or F924_RS07870 or F924_RS14155 or F924_RS01355 or F924_RS07035 or F924_RS13760

57. 11-methyl-3-hydroxy-dodecanoyl-ACP hydro-lyase (3HAD11M12), EC 4.2.1.59
   11-methyl-3-hydroxy-dodecanoyl-ACP => 11-methyl-trans-dodec-2-enoyl-ACP + H2O  (cytosol)

58. 11-methyl-trans-dodec-2-enoyl-ACPNAD+ oxidoreductase (A-specific) (EAR11M12x), EC 1.3.1.9
   11-methyl-trans-dodec-2-enoyl-ACP + H+ + NADH => 11-methyl-dodecanoyl-ACP + NAD+  (cytosol)
   Genes: F924_RS06830

59. 4-methyl-3-oxo-hexanoyl-ACPmalonyl-[acyl-carrier-protein] C-acyltransferase (decarboxylating) (3OAS4M3O6), EC 2.3.1.41
   2-methylbutanoyl-ACP,2-methylbutyryl-ACP + H+ + Malonyl-[acyl-carrier protein] => 4-methyl-3-oxo-hexanoyl-ACP + acyl carrier protein + CO2  (cytosol)
   Genes: F924_RS08235 and unknown gene

60. 4-methyl-3-oxo-hexanoyl-ACPNADP+ oxidoreductase (3OAR4M6), EC 1.1.1.100
   4-methyl-3-oxo-hexanoyl-ACP + H+ + NADPH <=> 4-methyl-3-hydroxy-hexanoyl-ACP + NADP+  (cytosol)
   Genes: F924_RS01355 or F924_RS14155 or F924_RS07035 or F924_RS13760 or F924_RS00745 or F924_RS04380 or F924_RS14885 or F924_RS07870 or F924_RS01275

61. 4-methyl-3-hydroxy-hexanoyl-ACP hydro-lyase (3HAD4M6), EC 4.2.1.59
   4-methyl-3-hydroxy-hexanoyl-ACP => 4-methyl-trans-hex-2-enoyl-ACP + H2O  (cytosol)

62. 4-methyl-trans-hex-2-enoyl-ACPNAD+ oxidoreductase (A-specific) (EAR4M6x), EC 1.3.1.9
   4-methyl-trans-hex-2-enoyl-ACP + H+ + NADH => 4-methyl-hexanoyl-ACP + NAD+  (cytosol)
   Genes: F924_RS06830

63. 4-methyl-hexanoyl-ACPmalonyl-[acyl-carrier-protein] C-acyltransferase (decarboxylating) (3OAS4M6), EC 2.3.1.41
   4-methyl-hexanoyl-ACP + H+ + Malonyl-[acyl-carrier protein] => 6-methyl-3-oxo-octanoyl-ACP + acyl carrier protein + CO2  (cytosol)
   Genes: unknown gene and F924_RS08235

64. 6-methyl-3-oxo-octanoyl-ACPNADP+ oxidoreductase (3OAR6M8), EC 1.1.1.100
   6-methyl-3-oxo-octanoyl-ACP + H+ + NADPH <=> 6-methyl-3-hydroxy-octanoyl-ACP + NADP+  (cytosol)
   Genes: F924_RS14155 or F924_RS01355 or F924_RS13760 or F924_RS07035 or F924_RS00745 or F924_RS01275 or F924_RS07870 or F924_RS14885 or F924_RS04380

65. 6-methyl-3-hydroxy-octanoyl-ACP hydro-lyase (3HAD6M8), EC 4.2.1.59
   6-methyl-3-hydroxy-octanoyl-ACP => 6-methyl-trans-oct-2-enoyl-ACP + H2O  (cytosol)

66. 6-methyl-trans-oct-2-enoyl-ACPNAD+ oxidoreductase (A-specific) (EAR6M8x), EC 1.3.1.9
   6-methyl-trans-oct-2-enoyl-ACP + H+ + NADH => 6-methyl-octanoyl-ACP + NAD+  (cytosol)
   Genes: F924_RS06830

67. 6-methyl-octanoyl-ACPmalonyl-[acyl-carrier-protein] C-acyltransferase (decarboxylating) (3OAS6M8), EC 2.3.1.41
   6-methyl-octanoyl-ACP + H+ + Malonyl-[acyl-carrier protein] => 8-methyl-3-oxo-decanoyl-ACP + acyl carrier protein + CO2  (cytosol)
   Genes: F924_RS08235 and unknown gene

68. 8-methyl-3-oxo-decanoyl-ACPNADP+ oxidoreductase (3OAR8M10), EC 1.1.1.100
   8-methyl-3-oxo-decanoyl-ACP + H+ + NADPH <=> 8-methyl-3-hydroxy-decanoyl-ACP + NADP+  (cytosol)
   Genes: F924_RS00745 or F924_RS01275 or F924_RS14885 or F924_RS07870 or F924_RS04380 or F924_RS14155 or F924_RS01355 or F924_RS13760 or F924_RS07035

69. 8-methyl-3-hydroxy-decanoyl-ACP hydro-lyase (3HAD8M10), EC 4.2.1.59
   8-methyl-3-hydroxy-decanoyl-ACP => 8-methyl-trans-dec-2-enoyl-ACP + H2O  (cytosol)

70. 8-methyl-trans-dec-2-enoyl-ACPNAD+ oxidoreductase (A-specific) (EAR8M10x), EC 1.3.1.9
   8-methyl-trans-dec-2-enoyl-ACP + H+ + NADH => 8-methyl-decanoyl-ACP + NAD+  (cytosol)
   Genes: F924_RS06830

71. 8-methyl-decanoyl-ACPmalonyl-[acyl-carrier-protein] C-acyltransferase (decarboxylating) (3OAS8M10), EC 2.3.1.41
   8-methyl-decanoyl-ACP + H+ + Malonyl-[acyl-carrier protein] => 10-methyl-3-oxo-dodecanoyl-ACP + acyl carrier protein + CO2  (cytosol)
   Genes: F924_RS08235 and unknown gene

72. 10-methyl-3-oxo-dodecanoyl-ACPNADP+ oxidoreductase (3OAR10M12), EC 1.1.1.100
   10-methyl-3-oxo-dodecanoyl-ACP + H+ + NADPH <=> 10-methyl-3-hydroxy-dodecanoyl-ACP + NADP+  (cytosol)
   Genes: F924_RS14155 or F924_RS01355 or F924_RS07035 or F924_RS13760 or F924_RS00745 or F924_RS04380 or F924_RS01275 or F924_RS07870 or F924_RS14885

73. 10-methyl-3-hydroxy-dodecanoyl-ACP hydro-lyase (3HAD10M12), EC 4.2.1.59
   10-methyl-3-hydroxy-dodecanoyl-ACP => 10-methyl-trans-dodec-2-enoyl-ACP + H2O  (cytosol)

74. 10-methyl-trans-dodec-2-enoyl-ACPNAD+ oxidoreductase (A-specific) (EAR10M12x), EC 1.3.1.9
   10-methyl-trans-dodec-2-enoyl-ACP + H+ + NADH => 10-methyl-dodecanoyl-ACP + NAD+  (cytosol)
   Genes: F924_RS06830

75. 4-methyl-pentanoyl-ACPmalonyl-[acyl-carrier-protein] C-acyltransferase (decarboxylating) (3OAS4M5), EC 2.3.1.41
   4-methyl-pentanoyl-ACP + H+ + Malonyl-[acyl-carrier protein] => 6-methyl-3-oxo-heptanoyl-ACP + acyl carrier protein + CO2  (cytosol)
   Genes: F924_RS08235 and unknown gene

76. 6-methyl-3-oxo-heptanoyl-ACPNADP+ oxidoreductase (3OAR6M7), EC 1.1.1.100
   6-methyl-3-oxo-heptanoyl-ACP + H+ + NADPH <=> 6-methyl-3-hydroxy-heptanoyl-ACP + NADP+  (cytosol)
   Genes: F924_RS04380 or F924_RS14885 or F924_RS07870 or F924_RS01275 or F924_RS00745 or F924_RS07035 or F924_RS13760 or F924_RS01355 or F924_RS14155

77. 3-oxoacyl-[acyl-carrier-protein] synthase (n-C6:0) (3OAS60), EC 2.3.1.41
   Butyryl-ACP (n-C4:0ACP) + H+ + Malonyl-[acyl-carrier protein] => 3-Oxohexanoyl-[acyl-carrier protein] + acyl carrier protein + CO2  (cytosol)
   Genes: (F924_RS08235 and unknown gene) or F924_RS14840

78. 3-oxoacyl-[acyl-carrier-protein] reductase (n-C6:0) (3OAR60), EC 1.1.1.100
   3-Oxohexanoyl-[acyl-carrier protein] + H+ + NADPH <=> (R)-3-Hydroxyhexanoyl-[acyl-carrier protein] + NADP+  (cytosol)
   Genes: F924_RS13760 or F924_RS07035 or F924_RS01355 or F924_RS14155 or F924_RS07870 or F924_RS14885 or F924_RS01275 or F924_RS04380 or F924_RS00745

79. 3-hydroxyacyl-[acyl-carrier-protein] dehydratase (n-C6:0) (3HAD60), EC 4.2.1.59
   (R)-3-Hydroxyhexanoyl-[acyl-carrier protein] => H2O + trans-Hex-2-enoyl-[acyl-carrier protein]  (cytosol)

80. enoyl-[acyl-carrier-protein] reductase (NADH) (n-C6:0) (EAR60x), EC 1.3.1.9
   H+ + NADH + trans-Hex-2-enoyl-[acyl-carrier protein] => Hexanoyl-ACP (n-C6:0ACP) + NAD+  (cytosol)
   Genes: F924_RS06830

81. 3-oxoacyl-[acyl-carrier-protein] synthase (n-C8:0) (3OAS80), EC 2.3.1.41
   H+ + Hexanoyl-ACP (n-C6:0ACP) + Malonyl-[acyl-carrier protein] => 3-Oxooctanoyl-[acyl-carrier protein] + acyl carrier protein + CO2  (cytosol)
   Genes: (F924_RS08235 and unknown gene) or F924_RS14840

82. 3-oxoacyl-[acyl-carrier-protein] reductase (n-C8:0) (3OAR80), EC 1.1.1.100
   3-Oxooctanoyl-[acyl-carrier protein] + H+ + NADPH <=> (R)-3-Hydroxyoctanoyl-[acyl-carrier protein] + NADP+  (cytosol)
   Genes: F924_RS14155 or F924_RS01355 or F924_RS13760 or F924_RS07035 or F924_RS00745 or F924_RS04380 or F924_RS01275 or F924_RS07870 or F924_RS14885

83. 3-hydroxyacyl-[acyl-carrier-protein] dehydratase (n-C8:0) (3HAD80), EC 4.2.1.59
   (R)-3-Hydroxyoctanoyl-[acyl-carrier protein] => H2O + trans-Oct-2-enoyl-[acyl-carrier protein]  (cytosol)

84. enoyl-[acyl-carrier-protein] reductase (NADH) (n-C8:0) (EAR80x), EC 1.3.1.9
   H+ + NADH + trans-Oct-2-enoyl-[acyl-carrier protein] => NAD+ + Octanoyl-ACP (n-C8:0ACP)  (cytosol)
   Genes: F924_RS06830

85. 6-methyl-heptanoyl-ACPmalonyl-[acyl-carrier-protein] C-acyltransferase (decarboxylating) (3OAS6M7), EC 2.3.1.41
   6-methyl-heptanoyl-ACP + H+ + Malonyl-[acyl-carrier protein] => 8-methyl-3-oxo-nonanoyl-ACP + acyl carrier protein + CO2  (cytosol)
   Genes: unknown gene and F924_RS08235

86. 8-methyl-3-oxo-nonanoyl-ACPNADP+ oxidoreductase (3OAR8M9), EC 1.1.1.100
   8-methyl-3-oxo-nonanoyl-ACP + H+ + NADPH <=> 8-methyl-3-hydroxy-nonanoyl-ACP + NADP+  (cytosol)
   Genes: F924_RS14155 or F924_RS01355 or F924_RS07035 or F924_RS13760 or F924_RS00745 or F924_RS04380 or F924_RS01275 or F924_RS07870 or F924_RS14885

87. 8-methyl-nonanoyl-ACPmalonyl-[acyl-carrier-protein] C-acyltransferase (decarboxylating) (3OAS8M9), EC 2.3.1.41
   8-methyl-nonanoyl-ACP + H+ + Malonyl-[acyl-carrier protein] => 10-methyl-3-oxo-undecanoyl-ACP + acyl carrier protein + CO2  (cytosol)
   Genes: unknown gene and F924_RS08235

88. 10-methyl-3-oxo-undecanoyl-ACPNADP+ oxidoreductase (3OAR10M11), EC 1.1.1.100
   10-methyl-3-oxo-undecanoyl-ACP + H+ + NADPH <=> 10-methyl-3-hydroxy-undecanoyl-ACP + NADP+  (cytosol)
   Genes: F924_RS14155 or F924_RS01355 or F924_RS07035 or F924_RS13760 or F924_RS00745 or F924_RS04380 or F924_RS01275 or F924_RS14885 or F924_RS07870

89. beta-ketoacyl-ACP synthase (KAS14), EC 2.3.1.41
   Acetyl-ACP + H+ + Malonyl-[acyl-carrier protein] => acyl carrier protein + Acetoacetyl-ACP + CO2  (cytosol)
   Genes: (unknown gene and F924_RS08235) or F924_RS14840

90. 3-oxoacyl-[acyl-carrier-protein] reductase (n-C4:0) (3OAR40), EC 1.1.1.100
   Acetoacetyl-ACP + H+ + NADPH <=> (3R)-3-Hydroxyacyl-[acyl-carrier protein] + NADP+  (cytosol)
   Genes: F924_RS07870 or F924_RS14885 or F924_RS01275 or F924_RS04380 or F924_RS00745 or F924_RS13760 or F924_RS07035 or F924_RS01355 or F924_RS14155

91. 3-hydroxyacyl-[acyl-carrier-protein] dehydratase (n-C4:0) (3HAD40), EC 4.2.1.59
   (3R)-3-Hydroxyacyl-[acyl-carrier protein] => But-2-enoyl-[acyl-carrier protein] + H2O  (cytosol)

92. enoyl-[acyl-carrier-protein] reductase (NADH) (n-C4:0) (EAR40x), EC 1.3.1.9
   But-2-enoyl-[acyl-carrier protein] + H+ + NADH => Butyryl-ACP (n-C4:0ACP) + NAD+  (cytosol)
   Genes: F924_RS06830

93. 12-methyl-trans-tridec-2-enoyl-ACPNAD+ oxidoreductase (A-specific) (EAR12M13x), EC 1.3.1.9
   12-methyl-trans-tridec-2-enoyl-ACP + H+ + NADH => 12-methyl-tridecanoyl-ACP + NAD+  (cytosol)
   Genes: F924_RS06830

94. 14-methyl-trans-pentadec-2-enoyl-ACPNAD+ oxidoreductase (A-specific) (EAR14M15x), EC 1.3.1.9
   14-methyl-trans-pentadec-2-enoyl-ACP + H+ + NADH => 14-methyl-pentadecanoyl-ACP + NAD+  (cytosol)
   Genes: F924_RS06830

95. enoyl-[acyl-carrier-protein] reductase (NADH) (n-C16:0) (EAR160x), EC 1.3.1.9
   H+ + NADH + trans-Hexadec-2-enoyl-[acyl-carrier protein] => NAD+ + Palmitoyl-ACP (n-C16:0ACP)  (cytosol)
   Genes: F924_RS06830

96. 4-methyl-trans-pent-2-enoyl-ACPNAD+ oxidoreductase (A-specific) (EAR4M5x), EC 1.3.1.9
   4-methyl-trans-pent-2-enoyl-ACP + H+ + NADH => 4-methyl-pentanoyl-ACP + NAD+  (cytosol)
   Genes: F924_RS06830

97. 6-methyl-trans-hept-2-enoyl-ACPNAD+ oxidoreductase (A-specific) (EAR6M7x), EC 1.3.1.9
   6-methyl-trans-hept-2-enoyl-ACP + H+ + NADH => 6-methyl-heptanoyl-ACP + NAD+  (cytosol)
   Genes: F924_RS06830

98. 8-methyl-trans-non-2-enoyl-ACPNAD+ oxidoreductase (A-specific) (EAR8M9x), EC 1.3.1.9
   8-methyl-trans-non-2-enoyl-ACP + H+ + NADH => 8-methyl-nonanoyl-ACP + NAD+  (cytosol)
   Genes: F924_RS06830

99. 3-hydroxyacyl-CoA dehydratase (3-hydroxyisobutyryl-CoA) (ECOAH12), EC 4.2.1.17
   2-Methylprop-2-enoyl-CoA + H2O => (S)-3-Hydroxyisobutyryl-CoA  (cytosol)
   Genes: WP_035341806.1 or F924_RS09720 or F924_RS05030 or F924_RS17405 or F924_RS01220 or F924_RS01340

100. 2-Methylprop-2-enoyl-CoA (2-Methylbut-2-enoyl-CoA) (ECOAH9), EC 4.2.1.17
   2-methylcrotonoyl-CoA(4-) + H2O <=> (2S,3S)-3-hydroxy-2-methylbutanoyl-CoA(4-)  (cytosol)
   Genes: (F924_RS09720 or WP_035341806.1 or F924_RS01340 or F924_RS01220 or F924_RS05030 or F924_RS17405) or F924_RS11465

101. 3-hydroxyacyl-CoA dehydrogenase (2-Methylacetoacetyl-CoA) (HACD9), EC 1.1.1.35
   (2S,3S)-3-hydroxy-2-methylbutanoyl-CoA(4-) + NAD+ <=> 2-methylacetoacetyl-CoA(4-) + H+ + NADH  (cytosol)
   Genes: (F924_RS11465 and (F924_RS01195 or F924_RS17405 or F924_RS14510 or F924_RS11465 or F924_RS07675)) or WP_004278772.1 or (F924_RS17405 or F924_RS14510 or F924_RS11465 or F924_RS01195 or F924_RS07675)

102. Fatty-Acid- Coenzyme A Ligase (Tetradecanoate) (FACOAL140i), EC 6.2.1.3
   ATP + CoA + tetradecanoate (n-C14:0) => AMP + Diphosphate + Tetradecanoyl-CoA (n-C14:0CoA)  (cytosol)
   Genes: F924_RS01245 or F924_RS12530 or F924_RS04765 or F924_RS06020 or F924_RS01520 or WP_005100355.1 or F924_RS01290 or WP_005101517.1

103. C160 Fatty Acid Activation (FACOAL160i), EC 6.2.1.3
   ATP + CoA + Hexadecanoate (n-C16:0) => AMP + Palmitoyl-CoA (n-C16:0CoA) + Diphosphate  (cytosol)
   Genes: F924_RS01520 or F924_RS06020 or F924_RS01290 or WP_005101517.1 or WP_005100355.1 or F924_RS01245 or F924_RS12530 or F924_RS04765

104. Fatty-Acid- Coenzyme A Ligase (Hexadecenoate) (FACOAL161)
   ATP + CoA + Hexadecenoate (n-C16:1) <=> AMP + Hexadecenoyl-CoA (n-C16:1CoA) + Diphosphate  (cytosol)
   Genes: F924_RS01520 or F924_RS06020 or F924_RS01290 or WP_005101517.1 or WP_005100355.1 or F924_RS12530 or F924_RS01245 or F924_RS04765

105. C180 Fatty Acid Activation (FACOAL180i), EC 6.2.1.3
   ATP + CoA + octadecanoate (n-C18:0) => AMP + Diphosphate + Stearoyl-CoA (n-C18:0CoA)  (cytosol)
   Genes: F924_RS01290 or WP_005101517.1 or WP_005100355.1 or F924_RS01520 or F924_RS06020 or F924_RS04765 or F924_RS01245 or F924_RS12530

106. C181 Fatty Acid Activation (FACOAL181i), EC 6.2.1.3
   ATP + CoA + octadecenoate (n-C18:1) => AMP + Octadecenoyl-CoA (n-C18:1CoA) + Diphosphate  (cytosol)
   Genes: F924_RS04765 or F924_RS01245 or F924_RS12530 or WP_005100355.1 or F924_RS01290 or WP_005101517.1 or F924_RS06020 or F924_RS01520

107. fatty-acid--CoA ligase (ANTEISO15) (FACOALAI15), EC 6.2.1.3
   ATP + CoA + Fatty acid (Anteiso-C15:0) <=> fa4coa,Anteiso-C15:0 CoA Anteisopentadecanoyl-CoA + AMP + Diphosphate  (cytosol)
   Genes: WP_005100355.1 or WP_005101517.1 or F924_RS01290 or F924_RS06020 or F924_RS01520 or F924_RS04765 or F924_RS01245 or F924_RS12530

108. fatty-acid--CoA ligase (ANTEISO17) (FACOALAI17), EC 6.2.1.3
   ATP + CoA + Fatty acid (Anteiso-C17:0) <=> fa12coa,Anteiso-C17:0 CoA Anteisoheptadecanoyl-CoA + AMP + Diphosphate  (cytosol)
   Genes: F924_RS04765 or F924_RS01245 or F924_RS12530 or WP_005100355.1 or F924_RS01290 or WP_005101517.1 or F924_RS06020 or F924_RS01520

109. fatty-acid--CoA ligase (ISO14) (FACOALI14), EC 6.2.1.3
   ATP + CoA + Fatty acid (Iso-C14:0) <=> AMP + fa1coa,Iso-C14:0 CoA Isotetradecanoyl-CoA + Diphosphate  (cytosol)
   Genes: WP_005101517.1 or F924_RS01290 or WP_005100355.1 or F924_RS01520 or F924_RS06020 or F924_RS04765 or F924_RS12530 or F924_RS01245

110. fatty-acid--CoA ligase (ISO15) (FACOALI15), EC 6.2.1.3
   ATP + CoA + Fatty acid (Iso-C15:0) <=> AMP + fa3coa,Iso-C15:0 CoA Isopentadecanoyl-CoA + Diphosphate  (cytosol)
   Genes: F924_RS04765 or F924_RS12530 or F924_RS01245 or WP_005100355.1 or WP_005101517.1 or F924_RS01290 or F924_RS06020 or F924_RS01520

111. fatty-acid--CoA ligase (ISO16) (FACOALI16), EC 6.2.1.3
   ATP + CoA + Fatty acid (iso-C16:0) <=> AMP + fa6coa,Iso-C16:0 CoA Isohexadecanoyl-CoA + Diphosphate  (cytosol)
   Genes: F924_RS01245 or F924_RS12530 or F924_RS04765 or F924_RS06020 or F924_RS01520 or WP_005100355.1 or F924_RS01290 or WP_005101517.1

112. fatty-acid--CoA ligase (ISO17) (FACOALI17), EC 6.2.1.3
   ATP + CoA + Fatty acid (Iso-C17:0) <=> AMP + fa11coa, Iso-C17:0 CoA Isoheptadecanoyl-CoA + Diphosphate  (cytosol)
   Genes: F924_RS12530 or F924_RS01245 or F924_RS04765 or F924_RS01520 or F924_RS06020 or F924_RS01290 or WP_005101517.1 or WP_005100355.1

113. 3-hydroxyacyl-CoA dehydrogenase (acetoacetyl-CoA) (HACD1), EC 1.1.1.35
   Acetoacetyl-CoA + H+ + NADH <=> (S)-3-hydroxybutanoyl-CoA(4-) + NAD+  (cytosol)
   Genes: (F924_RS11465 and (F924_RS07675 or F924_RS11465 or F924_RS14510 or F924_RS17405 or F924_RS01195)) or (F924_RS07675 or F924_RS01195 or F924_RS11465 or F924_RS14510 or F924_RS17405)

114. 3-hydroxyacyl-CoA dehydratase (3-hydroxybutanoyl-CoA) (ECOAH1), EC 4.2.1.17
   (S)-3-hydroxybutanoyl-CoA(4-) <=> crotonoyl-CoA(4-) + H2O  (cytosol)
   Genes: WP_035341806.1 or F924_RS09720 or F924_RS01220 or F924_RS17405 or F924_RS05030 or F924_RS01340

115. 3-hydroxyacyl-CoA dehydrogenase (3-oxohexanoyl-CoA) (HACD2), EC 1.1.1.35
   3-Oxohexanoyl-CoA + H+ + NADH <=> (S)-3-Hydroxyhexanoyl-CoA + NAD+  (cytosol)
   Genes: ((F924_RS01195 or F924_RS14510 or F924_RS11465 or F924_RS17405 or F924_RS07675) and F924_RS11465) or (F924_RS07675 or F924_RS01195 or F924_RS14510 or F924_RS11465 or F924_RS17405)

116. 3-hydroxyacyl-CoA dehydrogenase (3-oxooctanoyl-CoA) (HACD3), EC 1.1.1.35
   3-Oxooctanoyl-CoA + H+ + NADH <=> (S)-3-Hydroxyoctanoyl-CoA + NAD+  (cytosol)
   Genes: (F924_RS11465 and (F924_RS07675 or F924_RS17405 or F924_RS11465 or F924_RS14510 or F924_RS01195)) or (F924_RS07675 or F924_RS17405 or F924_RS14510 or F924_RS11465 or F924_RS01195)

117. 3-hydroxyacyl-CoA dehydratase (3-hydroxyoctanoyl-CoA) (ECOAH3), EC 4.2.1.17
   (S)-3-Hydroxyoctanoyl-CoA <=> H2O + trans-Oct-2-enoyl-CoA  (cytosol)
   Genes: F924_RS17405 or F924_RS05030 or F924_RS01220 or F924_RS01340 or WP_035341806.1 or F924_RS09720

118. acyl-CoA dehydrogenase (octanoyl-CoA), reversed (ACOAD3rev), EC 1.3.8.7, 1.3.8.8
   H+ + NADH + trans-Oct-2-enoyl-CoA => NAD+ + Octanoyl-CoA (n-C8:0CoA)  (cytosol)
   Genes: F924_RS00565 or F924_RS01285 or F924_RS03505 or F924_RS08720

119. 3-hydroxyacyl-CoA dehydrogenase (3-oxodecanoyl-CoA) (HACD4), EC 1.1.1.35
   3-Oxodecanoyl-CoA + H+ + NADH <=> (S)-3-Hydroxydecanoyl-CoA + NAD+  (cytosol)
   Genes: ((F924_RS01195 or F924_RS17405 or F924_RS14510 or F924_RS11465 or F924_RS07675) and F924_RS11465) or (F924_RS01195 or F924_RS11465 or F924_RS14510 or F924_RS17405 or F924_RS07675)

120. 3-hydroxyacyl-CoA dehydratase (3-hydroxydecanoyl-CoA) (ECOAH4), EC 4.2.1.17
   (S)-3-Hydroxydecanoyl-CoA <=> trans-Dec-2-enoyl-CoA + H2O  (cytosol)
   Genes: F924_RS01340 or F924_RS05030 or F924_RS17405 or F924_RS01220 or F924_RS09720 or WP_035341806.1

121. acyl-CoA dehydrogenase (decanoyl-CoA), reversed (ACOAD4rev), EC 1.3.8.7, 1.3.8.8
   trans-Dec-2-enoyl-CoA + H+ + NADH => Decanoyl-CoA (n-C10:0CoA) + NAD+  (cytosol)
   Genes: F924_RS01285 or F924_RS08720 or F924_RS03505 or F924_RS00565

122. 3-hydroxyacyl-CoA dehydrogenase (3-oxododecanoyl-CoA) (HACD5), EC 1.1.1.35
   3-Oxododecanoyl-CoA + H+ + NADH <=> (S)-3-Hydroxydodecanoyl-CoA + NAD+  (cytosol)
   Genes: (F924_RS11465 and (F924_RS07675 or F924_RS14510 or F924_RS11465 or F924_RS17405 or F924_RS01195)) or (F924_RS01195 or F924_RS11465 or F924_RS14510 or F924_RS17405 or F924_RS07675)

123. 3-hydroxyacyl-CoA dehydratase (3-hydroxydodecanoyl-CoA) (ECOAH5), EC 4.2.1.17
   (S)-3-Hydroxydodecanoyl-CoA <=> trans-Dodec-2-enoyl-CoA + H2O  (cytosol)
   Genes: WP_035341806.1 or F924_RS09720 or F924_RS17405 or F924_RS05030 or F924_RS01220 or F924_RS01340

124. acyl-CoA dehydrogenase (dodecanoyl-CoA), reversed (ACOAD5rev), EC 1.3.8.7, 1.3.8.8
   trans-Dodec-2-enoyl-CoA + H+ + NADH => Dodecanoyl-CoA (n-C12:0CoA) + NAD+  (cytosol)
   Genes: F924_RS00565 or F924_RS03505 or F924_RS08720 or F924_RS01285

125. 3-hydroxyacyl-CoA dehydrogenase (3-oxotetradecanoyl-CoA) (HACD6), EC 1.1.1.35
   3-Oxotetradecanoyl-CoA + H+ + NADH <=> (S)-3-Hydroxytetradecanoyl-CoA + NAD+  (cytosol)
   Genes: ((F924_RS07675 or F924_RS17405 or F924_RS11465 or F924_RS14510 or F924_RS01195) and F924_RS11465) or (F924_RS01195 or F924_RS11465 or F924_RS14510 or F924_RS17405 or F924_RS07675)

126. 3-hydroxyacyl-CoA dehydratase (3-hydroxytetradecanoyl-CoA) (ECOAH6), EC 4.2.1.17
   (S)-3-Hydroxytetradecanoyl-CoA <=> H2O + trans-Tetradec-2-enoyl-CoA  (cytosol)
   Genes: WP_035341806.1 or F924_RS09720 or F924_RS17405 or F924_RS05030 or F924_RS01220 or F924_RS01340

127. acyl-CoA dehydrogenase (tetradecanoyl-CoA), reversed (ACOAD6rev), EC 1.3.8.7, 1.3.8.8
   H+ + NADH + trans-Tetradec-2-enoyl-CoA => NAD+ + Tetradecanoyl-CoA (n-C14:0CoA)  (cytosol)
   Genes: F924_RS03505 or F924_RS08720 or F924_RS01285 or F924_RS00565

128. 3-hydroxyacyl-CoA dehydrogenase (3-oxohexadecanoyl-CoA) (HACD7), EC 1.1.1.35
   3-oxopalmitoyl-CoA(4-) + H+ + NADH <=> (S)-3-Hydroxyhexadecanoyl-CoA + NAD+  (cytosol)
   Genes: ((F924_RS07675 or F924_RS11465 or F924_RS14510 or F924_RS17405 or F924_RS01195) and F924_RS11465) or (F924_RS07675 or F924_RS01195 or F924_RS14510 or F924_RS11465 or F924_RS17405)

129. 3-hydroxyacyl-CoA dehydratase (3-hydroxyhexadecanoyl-CoA) (ECOAH7), EC 4.2.1.17
   (S)-3-Hydroxyhexadecanoyl-CoA <=> H2O + trans-Hexadec-2-enoyl-CoA  (cytosol)
   Genes: WP_035341806.1 or F924_RS09720 or F924_RS05030 or F924_RS17405 or F924_RS01220 or F924_RS01340

130. acyl-CoA dehydrogenase (hexadecanoyl-CoA), irreversible (ACOAD7i), EC 1.3.8.7, 1.3.8.8
   H+ + trans-Hexadec-2-enoyl-CoA + NADH => NAD+ + Palmitoyl-CoA (n-C16:0CoA)  (cytosol)
   Genes: F924_RS00565 or F924_RS01285 or F924_RS08720 or F924_RS03505

131. 3-hydroxyadipyl-CoA dehydrogenase (NADH) (HADPCOADH3), EC 1.1.1.35
   (3S)-3-Hydroxyadipyl-CoA + NAD+ => H+ + NADH + 3-Oxoadipyl-CoA  (cytosol)
   Genes: ((F924_RS01195 or F924_RS17405 or F924_RS11465 or F924_RS14510 or F924_RS07675) and F924_RS11465) or (F924_RS11465 or F924_RS14510 or F924_RS17405 or F924_RS01195 or F924_RS07675)

132. Palmitoyl Coenzyme A Hydrolase (RE0578C)
   docosanoylcoa + H2O <=> CoA + Behenic acid + H+  (cytosol)
   Genes: F924_RS15195 or F924_RS01900 or WP_004730710.1 or WP_004281841.1

133. Palmitoyl Coenzyme A Hydrolase (RE0579C), EC 3.1.2.2
   H2O + tetracosanoyl-CoA (n-C24:0CoA) <=> CoA + H+ + lignocerate  (cytosol)
   Genes: WP_004281841.1 or WP_004730710.1 or F924_RS15195 or F924_RS01900

134. RE3237 (RE3237C)
   H2O + nervonyl coenzyme A <=> CoA + H+ + nervonate  (cytosol)
   Genes: WP_004730710.1 or F924_RS15195 or F924_RS01900 or WP_004281841.1

135. RE3238 (RE3238C)
   11-cis-eicosenoyl-CoA + H2O <=> Eicosenoic acid + CoA + H+  (cytosol)
   Genes: WP_004281841.1 or F924_RS15195 or F924_RS01900 or WP_004730710.1

136. RE3239 (RE3239C)
   cis-13-docosenoyl-CoA + H2O <=> CoA + docosenoic acid (C22:1) + H+  (cytosol)
   Genes: WP_004281841.1 or F924_RS15195 or F924_RS01900 or WP_004730710.1